199.901 (emmamglass/Bacterial_Pathogens_GENRE_Database): Porphyrin and chlorophyll metabolism
Organism: Campylobacter concisus
16 reactions and 22 genes.
The model file names no subsystems; reactions are grouped by the subsystem or pathway that their identifiers have in BiGG, VMH, KEGG or MetaCyc, so a group may be only a fragment of its pathway.
Identifiers like kal:KALB_1452 are KEGG genes, often of other species, which seem to stand in for this genome's matching genes.

1. Anaerobic Cobalt Chelatase (rxn37661_c), EC 4.99.1.3
   Co2+ + Sirohydrochlorin ⇌ Cobalt-precorrin 2 + 2 H+  (cytosol)
   Genes: kal:KALB_1452

2. S-Adenosyl-L-Methionine:Cobalt-Precorrin-5B (C1)-Methyltransferase (rxn07587_c), EC 2.1.1.195
   Cobalt-precorrin 5B + S-Adenosyl-L-methionine ⇌ Cobalt-precorrin 6 + S-Adenosyl-homocysteine + H+  (cytosol)
   Genes: fpa:FPR_29210 or pth:PTH_0951 or fpr:FP2_02770

3. rxn11665 (rxn11665_c)
   Mg-Protoporphyrin IX 13-monomethyl ester + H2O + A ⇌ 13(1)-Hydroxy-Mg-protoporphyrin IX 13-monomethyl ester + AH2  (cytosol)
   Genes: mew:MSWAN_1777 or dti:Desti_0268

4. rxn11666 (rxn11666_c)
   13(1)-Hydroxy-Mg-protoporphyrin IX 13-monomethyl ester + A ⇌ 13(1)-Oxo-Mg-protoporphyrin IX 13-monomethyl ester + AH2  (cytosol)
   Genes: mew:MSWAN_1777 or dti:Desti_0268

5. rxn11667 (rxn11667_c)
   13(1)-Oxo-Mg-protoporphyrin IX 13-monomethyl ester + A ⇌ Divinylprotochlorophyllide + AH2  (cytosol)
   Genes: mew:MSWAN_1777 or dti:Desti_0268

6. FCLT (rxn30378_c), EC 4.99.1.1
   Protoporphyrin + Fe2+ ⇌ Heme + 2 H+  (cytosol)
   Genes: cco:CCC13826_0053

7. adenosylcobyric acid synthase (glutamine-hydrolysing) (rxn03540_c), EC 6.3.5.10
   Adenosyl cobyrinate diamide + 4 H2O + 4 ATP + 4 L-Glutamine ⇌ Adenosylcobyric acid + 4 ADP + 4 Phosphate + 4 L-Glutamate + 4 H+  (cytosol)
   Genes: dvn:HQ394_03735

8. Glutamate--Trna Ligase (rxn32256_c), EC 6.1.1.17, 6.1.1.24
   tRNA-Glu + ATP + L-Glutamate ⇌ L-Glutamyl-tRNA-Glu + PPi + AMP + H+  (cytosol)
   Genes: flm:MY04_3453 or cco:CCC13826_0242 or cco:CCC13826_1548

9. L-Glutamate-Semialdehyde: Nadp+ Oxidoreductase(L-Glutamyl-Trna(Glu)-Forming) (rxn32128_c), EC 1.2.1.70
   NADPH + H+ + L-Glutamyl-tRNA-Glu ⇌ NADP + L-Glutamate1-semialdehyde + tRNA-Glu  (cytosol)
   Genes: cco:CCC13826_1051

10. (S)-4-Amino-5-oxopentanoate 4,5-aminomutase (rxn38136_c), EC 5.4.3.8
   L-Glutamate1-semialdehyde ⇌ 5-Aminolevulinate  (cytosol)
   Genes: tdn:Suden_0601 or cco:CCC13826_0834

11. 5-Aminolevulinate hydro-lyase(adding 5-aminolevulinate and (rxn28081_c), EC 4.2.1.24
   2 5-Aminolevulinate → Porphobilinogen + 2 H2O + H+  (cytosol)
   Genes: cco:CCC13826_0884

12. (4-[2-carboxyethyl]-3-[carboxymethyl]pyrrol-2-yl)methyltransferase (hydrolysing) (rxn30743_c), EC 2.5.1.61, 4.3.1.8
   H2O + 4 Porphobilinogen → 4 NH3 + Hydroxymethylbilane  (cytosol)
   Genes: cco:CCC13826_1048

13. Hydroxymethylbilane hydro-lyase(cyclizing) (rxn31104_c), EC 4.2.1.75
   Hydroxymethylbilane ⇌ UroporphyrinogenIII + H2O  (cytosol)
   Genes: cco:CCC13826_0493 or ial:IALB_0540

14. Uroporphyrinogen Iii Decarboxylase (rxn27432_c), EC 4.1.1.37
   4 H+ + UroporphyrinogenIII → 4 CO2 + CoproporphyrinogenIII  (cytosol)
   Genes: cco:CCC13826_1013

15. Coproporphyrinogen-Iii:S-Adenosyl-L-Methionine Oxidoreductase(Decarboxylating) (rxn32318_c), EC 1.3.98.3, 1.3.99.22
   CoproporphyrinogenIII + 2 S-Adenosyl-L-methionine ⇌ 2 L-Methionine + ProtoporphyrinogenIX + 2 5'-Deoxyadenosine + 2 CO2  (cytosol)
   Genes: cco:CCC13826_0887 or ccoh:SAMEA4530647_0698 or cco:CCC13826_2011

16. RXN-10642 (rxn35415_c), EC 4.1.1.37
   UroporphyrinogenI + 4 H+ → CoproporphyrinogenI + 4 CO2  (cytosol)
   Genes: cco:CCC13826_1013